AGORA2 Bacillus cereus VD021: Biotin metabolism
Organism: Bacillus cereus VD021
17 reactions and 13 genes.

- L-alanine + H+ + Pimeloyl-CoA <=> 8-Amino-7-oxononanoate + CO2 + CoA in the cytosol. 8-amino-7-oxononanoate synthase (EC 2.3.1.47), no gene assigned.
- 8-Amino-7-oxononanoate + S-Adenosyl-L-methionine <=> S-Adenosyl-4-methylthio-2-oxobutanoate + 7,8-Diaminononanoate in the cytosol. adenosylmethionine-8-amino-7-oxononanoate transaminase (EC 2.6.1.62), encoded by 1053224.3.1046.peg or 1053224.3.344.peg or 1053224.3.5363.peg.
- ATP + CO2 + 7,8-Diaminononanoate => ADP + Dethiobiotin + 3 H+ + phosphate in the cytosol. dethiobiotin synthase (EC 6.3.3.3), encoded by 1053224.3.345.peg.
- S-Adenosyl-L-methionine + Dethiobiotin + Sulfur => Biotin + 5-Deoxyadenosine + H+ + L-methionine in the cytosol. Biotin synthase (EC 2.8.1.6), encoded by 1053224.3.349.peg.
- Biotin amide + H2O <=> Biotin + Ammonium in the cytosol. Biotin-amide amidohydrolase, encoded by WP_002140276.1 or IIC_RS29535 or IIC_RS17225.
- Holocarboxylase (biotin covalent bound to Lys residue of apoC) + ATP + Bicarbonate => ADP + Carboxybiotin-carboxyl-carrier protein + H+ + phosphate in the cytosol. biotin-carboxyl-carrier-protein:carbon-dioxide ligase (ADP-forming), encoded by (IIC_RS09865 and unknown gene and IIC_RS01360 and IIC_RS01355) or WP_016103199.1.
- Biocytin + H2O => Biotin + L-lysine in the cytosol. Biotinidase (Biotin) (EC 3.5.1.12), encoded by IIC_RS17225 or IIC_RS29535 or WP_002140276.1.
- S-Adenosyl-L-methionine + Malonyl-CoA => S-Adenosyl-L-homocysteine + Malonyl-CoA methyl ester in the cytosol. Malonyl-CoA methyltransferase BioC (EC 2.1.1.197), no gene assigned.
- H+ + Malonyl-[acyl-carrier protein] + Malonyl-CoA methyl ester => 3-ketoglutaryl-ACP methyl ester + CO2 + CoA in the cytosol. Malonyl-CoA condensation catalyzed by FabH, no gene assigned.
- 3-ketoglutaryl-ACP methyl ester + H+ + NADPH => 3-hydroxyglutaryl-ACP methyl ester + NADP+ in the cytosol. 3-ketoacyl-ACP-reductase (FabG), no gene assigned.
- 3-hydroxyglutaryl-ACP methyl ester => Enoylglutaryl-ACP methyl ester + H2O in the cytosol. 3-hydroxyacyl-ACP-dehydratase (FabZ), no gene assigned.
- Enoylglutaryl-ACP methyl ester + H+ + NADPH => Glutaryl-ACP methyl ester + NADP+ in the cytosol. Enoyl-ACP-reductase (FabI), no gene assigned.
- Glutaryl-ACP methyl ester + H+ + Malonyl-[acyl-carrier protein] => 3-ketopimeloyl-ACP methyl ester + acyl carrier protein + CO2 in the cytosol. Glutaryl-ACP condensation catalyzed by FabB or FabF, no gene assigned.
- 3-ketopimeloyl-ACP methyl ester + H+ + NADPH => 3-hydroxypimeloyl-ACP methyl ester + NADP+ in the cytosol. 3-ketoacyl-ACP-reductase (FabG), no gene assigned.
- 3-hydroxypimeloyl-ACP methyl ester => Enoylpimeloyl-ACP methyl ester + H2O in the cytosol. 3-hydroxyacyl-ACP-dehydratase (FabZ), no gene assigned.
- Enoylpimeloyl-ACP methyl ester + H+ + NADPH => NADP+ + Pimeloyl-ACP methyl ester in the cytosol. Enoyl-ACP-reductase (FabI), no gene assigned.
- H2O + Pimeloyl-ACP methyl ester => H+ + methanol + Pimeloyl-ACP in the cytosol. Cleavage of ester from pimeloyl-ACP methyl ester (BioH) (EC 3.1.1.85), encoded by 1053224.3.347_4.peg.

Genes: 1053224.3.1046.peg, 1053224.3.344.peg, 1053224.3.5363.peg, WP_002140276.1, IIC_RS29535, IIC_RS17225, IIC_RS09865, IIC_RS01360, IIC_RS01355, WP_016103199.1, 1053224.3.349.peg, 1053224.3.345.peg, 1053224.3.347_4.peg